# Pantothenate and CoA biosynthesis - Legionella pneumophila Lens (serogroup 1)
KEGG pathway lpf00770
Organism: Legionella pneumophila Lens (serogroup 1) (Prokaryotes > Bacteria > other Gammaproteobacteria > Legionella)
Projected from a reference pathway through KEGG orthologs, so not all of it need apply to this organism.
Class: Metabolism > Metabolism of cofactors and vitamins

[Coenzyme A biosynthesis, pantothenate => CoA (module M00120, complete in this genome)]
Step 1: Pantothenate => D-4'-Phosphopantothenate. ATP + Pantothenate <=> ADP + D-4'-Phosphopantothenate (R03018, EC 2.7.1.33). Catalysed by type III pantothenate kinase: lpl0943.
Step 2: D-4'-Phosphopantothenate => (R)-4'-Phosphopantothenoyl-L-cysteine. CTP + D-4'-Phosphopantothenate + L-Cysteine <=> CMP + Diphosphate + (R)-4'-Phosphopantothenoyl-L-cysteine (R04231, EC 6.3.2.5). Catalysed by phosphopantothenoylcysteine decarboxylase / phosphopantothenate---cysteine ligase: dfp (lpl2408).
Step 3: (R)-4'-Phosphopantothenoyl-L-cysteine => Pantetheine 4'-phosphate. (R)-4'-Phosphopantothenoyl-L-cysteine <=> Pantetheine 4'-phosphate + CO2 (R03269, EC 4.1.1.36). Catalysed by phosphopantothenoylcysteine decarboxylase / phosphopantothenate---cysteine ligase: dfp.
Step 4: Pantetheine 4'-phosphate <=> Dephospho-CoA. ATP + Pantetheine 4'-phosphate <=> Diphosphate + Dephospho-CoA (R03035, EC 2.7.7.3). Catalysed by pantetheine-phosphate adenylyltransferase: lpl0590.
Step 5: Dephospho-CoA => CoA. ATP + Dephospho-CoA <=> ADP + CoA (R00130, EC 2.7.1.24). Catalysed by dephospho-CoA kinase: lpl1561.

[Pantothenate biosynthesis, valine/L-aspartate => pantothenate (module M00119, partly present)]
Step 1: L-Valine <=> 3-Methyl-2-oxobutanoic acid. Reaction R01214. No gene is listed for this step.
Step 2: 3-Methyl-2-oxobutanoic acid => 2-Dehydropantoate. 5,10-Methylenetetrahydrofolate + 3-Methyl-2-oxobutanoic acid + H2O <=> Tetrahydrofolate + 2-Dehydropantoate (R01226, EC 2.1.2.11). Catalysed by 3-methyl-2-oxobutanoate hydroxymethyltransferase: panB (lpl2588).
Step 3: 2-Dehydropantoate <=> (R)-Pantoate. Reaction R02472. No gene is listed for this step.
Step 4: New starting compound: L-Aspartate => beta-Alanine. L-Aspartate <=> beta-Alanine + CO2 (R00489, EC 4.1.1.11). Catalysed by aspartate 1-decarboxylase: panD (lpl2856).
Step 5: (R)-Pantoate + beta-Alanine => Pantothenate. ATP + (R)-Pantoate + beta-Alanine <=> AMP + Diphosphate + Pantothenate (R02473, EC 6.3.2.1). Catalysed by pantoate--beta-alanine ligase: panC (lpl2589).

[Further reactions]
  CoA + Apo-[acyl-carrier protein] => Acyl-carrier protein + Adenosine 3',5'-bisphosphate. CoA + Apo-[acyl-carrier protein] <=> Adenosine 3',5'-bisphosphate + Acyl-carrier protein (R01625, EC 2.7.8.-). Catalysed by 4'-phosphopantetheinyl transferase: lpl0823.
  Pantetheine => Pantetheine 4'-phosphate. ATP + Pantetheine <=> ADP + Pantetheine 4'-phosphate (R02971, EC 2.7.1.33). Catalysed by type III pantothenate kinase: lpl0943.
  N-((R)-Pantothenoyl)-L-cysteine => (R)-4'-Phosphopantothenoyl-L-cysteine. ATP + N-((R)-Pantothenoyl)-L-cysteine <=> ADP + (R)-4'-Phosphopantothenoyl-L-cysteine (R04391, EC 2.7.1.33). Catalysed by type III pantothenate kinase: lpl0943.

[Modules complete in this genome]
  Coenzyme A biosynthesis, pantothenate => CoA (M00120)
